One subsystem of Path2Models BMID000000142618, a genome-scale metabolic model of Brachyspira pilosicoli P43/6/78: 4 reactions and 2 genes.
The model assigns no subsystems; reactions are grouped by the KEGG pathway of their KEGG reaction, so a group may be only a fragment of its pathway. Arrows are two-way because the pipeline did not curate directions.

reaction | equation | compartment | EC | gene rule | PMID
D-glyceraldehyde-3-phosphate aldose-ketose-isomerase | glycerone phosphate <=> D-glyceraldehyde 3-phosphate | intracellular | 5.3.1.1 | BPP43_11870 | -
1D-myo-Inositol 3-phosphate phosphohydrolase | H2O + 1D-myo-inositol 3-phosphate(2-) <=> myo-inositol + phosphate | intracellular | 3.1.3.25 | BPP43_00530 | -
1D-myo-Inositol 4-phosphate phosphohydrolase | H2O + 1D-myo-inositol 4-phosphate(2-) <=> myo-inositol + phosphate | intracellular | 3.1.3.25 | BPP43_00530 | -
1D-myo-Inositol 1-phosphate phosphohydrolase | H2O + 1D-myo-inositol 1-phosphate(2-) <=> myo-inositol + phosphate | intracellular | 3.1.3.25 | BPP43_00530 | -

Genes: BPP43_11870, BPP43_00530

Subsystem: Inositol phosphate metabolism